Sulfur metabolism in Clostridium perfringens
Subsystem of 1502.338 (emmamglass/PATHGENN), a genome-scale metabolic model of Clostridium perfringens. It holds 6 reactions and 7 genes.
The model file names no subsystems; reactions are grouped by the subsystem or pathway that their identifiers have in BiGG, VMH, KEGG or MetaCyc, so a group may be only a fragment of its pathway.
Gene identifiers with a prefix, such as taz:TREAZ_3335, appear to be sequence matches in KEGG and can belong to other species.

1. 3'-Phospho-5'-Adenylyl Sulfate 3'-Phosphohydrolase, EC 3.1.3.7
   3-phosphoadenylylsulfate + H2O => APS + Phosphate  (cytosol)
   Genes: taz:TREAZ_3335 or cpr:CPR_1656

2. dimethyl sulfide:menaquinone oxidoreductase, EC 1.8.5.3
   Methyl sulfide + mql7 + H2O <=> DMSO + Menaquinol  (cytosol)
   Genes: dal:Dalk_4207

3. alkanesulfonate, reduced-FMN:oxygen oxidoreductase, EC 1.14.14.5
   Alkanesulfonate + FMNH2 + O2 <=> Sulfite + H2O + FMN + RCHO  (cytosol)
   Genes: pam:PANA_1376 or cfon:HZU75_16575

4. thiosulfate:cyanide sulfurtranserase, EC 2.8.1.1
   HCN + H2S2O3 <=> Thiocyanate + H+ + Sulfite  (cytosol)
   Genes: ipo:Ilyop_2771

5. Phosphoadenylyl-Sulfate Reductase (Thioredoxin), EC 1.8.4.8
   3-phosphoadenylylsulfate + trdrd <=> Adenosine 3-5-bisphosphate + H+ + Sulfite + trdox  (cytosol)
   Genes: mev:Metev_0151

6. L-Homocysteine Hydrogen-Sulfide-Lyase (Deaminating; 2-Oxobutanoate-Forming), EC 4.4.1.2
   H2O + Homocysteine => NH3 + H+ + 2-Oxobutyrate + H2S  (cytosol)